exchange/demand reaction in Bacteroides thetaiotaomicron VPI-5482
Subsystem of modelJoint_HS_ALL_c400 (opencobra/cobratoolbox), a genome-scale metabolic model of Bacteroides thetaiotaomicron VPI-5482. It holds 15 reactions.

- BTh [extracellular space] + BTgua [extracellular space] => BTh [cytosol] + BTgua [cytosol]. guanine transport in via proton symport, no gene assigned.
- BTorn + BTsucc => BTh2o + BTsucorn in the cytosol. putative succinylornithine synthesis (hypothetical reaction), no gene assigned.
Boundary reactions, cytosol, leaves the system: BT4hba; BT5drib; BTamob; FP2hymeph; FP4hba; FP5mtr; FPaacald; FPhmfurn; FPhqn; FPselnp.
Boundary reactions, cytosol, both ways: BTchols; BTs; FPhpyr.